Cardiolipin Biosynthesis CL(15:0/15:1(9Z)/18:0/20:0) (SMP0010832, PW011690)

Organism: Saccharomyces cerevisiae
Category: Metabolic

Description:
The biosynthesis of cardiolipin (CL) begins in the endoplasmic reticulum. Glycerone phosphate interacts with an NADPH resulting in the release of NADP and glycerol 3-phosphate. Glycerol 3-phosphate reacts with glycerol-3-phosphate O-acyltransferase resulting in the release of 1-acyl-sn-glycerol 3-phosphate (lysophosphatidic acid or LysoPA). The resulting compound reacts with an acyl-CoA via lysophosphatidate acyltransferase, resulting in the release of a phosphatidic acid (PA or 1,2-diacyl-sn-glycerol 3-phosphate). Phosphatidic acid is transported to the mitochondrial outer membrane. Once in, it gets transported into the mitochondrial inner membrane. The phosphatidic acid reacts with cytidine triphosphate through a phosphatidate cytidyltransferase resulting in the release of a CDP-diacylglycerol (CDP-DG). The resulting compound reacts with a glycerol 3-phosphate through a CDP-diacylglycerol-glycerol-3-phosphate 3-phosphatidyltransferase resulting in the release of cytidine monophosphate and phosphatidylglycerophosphate (PGP). PGP reacts with phosphatidylglycerophosphatase GEP4 resulting in the release of phosphatidylglycerol (PG). PG reacts with a CDP-DG through a cardiolipin synthase resulting in the release of CL and cytidine monophosphate. Cardiolipin remodelling begins with the removal of an acyl chain to form 1-monolysocardiolipin (1-MLCL) via the lipase Cld1p. This is followed by the enzyme Taz1p transferring an acyl chain from a phospholipid (e.g. phosphatidylcholine) to reform cardiolipin.

Reactions and transport:
1. Hydrogen Ion + Glycerone phosphate + NADPH => NADP + Glycerol 3-phosphate
2. (2E)-Hexadecenoyl-CoA + Glycerol 3-phosphate => Coenzyme A + 1-palmitoylglycerol 3-phosphate; enzyme: Glycerol-3-phosphate O-acyltransferase (GPT2, SCT1)
3. Palmityl-CoA + 1-palmitoylglycerol 3-phosphate => Coenzyme A + PA(15:0/15:1(9Z)); enzyme: oleoyl-CoA: lysophosphatidate acyltransferase (LOA1, ALE1, TGL4, SLC1, TGL5)
4. Transport: PA(15:0/15:1(9Z)) [Mitochondrial Outer Membrane] => PA(15:0/15:1(9Z)) [Inner Membrane]; transporter: Ups1/Mdm35p heterodimer (UPS1, MDM35)
5. Transport: PA(15:0/15:1(9Z)) [Endoplasmic Reticulum] => PA(15:0/15:1(9Z)) [Mitochondrial Outer Membrane]; transporter: ERMES COMPLEX (MMM1, MDM12, MDM10, MDM34)
6. PA(15:0/15:1(9Z)) + Cytidine triphosphate + Hydrogen Ion => CDP-DG(15:0/15:1(9Z)) + Pyrophosphate; enzyme: Phosphatidate cytidylyltransferase (CDS1, TAM41); EC 2.7.7.41
7. CDP-DG(15:0/15:1(9Z)) + Glycerol 3-phosphate => PGP(15:0/15:1(9Z)) + Cytidine monophosphate + Hydrogen Ion; enzyme: CDP-diacylglycerol--glycerol-3-phosphate 3-phosphatidyltransferase (PGS1); EC 2.7.8.5
8. PGP(15:0/15:1(9Z)) + Water => PG(15:0/15:1(9Z)) + Phosphate; enzyme: Phosphatidylglycerophosphatase GEP4, mitochondrial (GEP4); EC 3.1.3.27
9. PG(15:0/15:1(9Z)) + CDP-DG(18:0/20:0) => Cytidine monophosphate + Hydrogen Ion + CL(15:0/15:1(9Z)/18:0/20:0); enzyme: Cardiolipin synthase (CMP-forming) (CRD1); EC 2.7.8.41
10. CL(15:0/15:1(9Z)/18:0/20:0) => CL(15:0/15:1(9Z)/18:0/20:0) (the change is not specified)
11. CL(15:0/15:1(9Z)/18:0/20:0) => 1-MLCL(0:0/16:0/16:0/16:0); enzyme: lipase Cldp1 (CENPK1137D_3078)
12. 1-MLCL(0:0/16:0/16:0/16:0) => 2-MLCL(16:0/16:0/16:0/0:0)
13. 2-MLCL(16:0/16:0/16:0/0:0) => 2-MLCL(16:0/16:0/16:0/0:0) (the change is not specified)
14. 2-MLCL(16:0/16:0/16:0/0:0) => CL(15:0/15:1(9Z)/18:0/20:0); enzyme: transacylase Taz1p (CENPK1137D_1833)

Proteins:
Glycerol-3-phosphate O-acyltransferase 2 (GPT2, P36148); Glycerol-3-phosphate O-acyltransferase 1 (SCT1, P32784); acyl-CoA:lyso-phospholipid acyltransferase (ALE1, Q08548); Probable 1-acyl-sn-glycerol-3-phosphate acyltransferase (SLC1, P33333); Lipase 4 (TGL4, P36165); Lysophosphatidic acid:oleoyl-CoA acyltransferase 1 (LOA1, Q06508); Lipase 5 (TGL5, Q12043); CDP-diacylglycerol--glycerol-3-phosphate 3-phosphatidyltransferase (PGS1, P25578); Phosphatidate cytidylyltransferase, mitochondrial (TAM41, P53230); Phosphatidylglycerophosphatase GEP4, mitochondrial (GEP4, P38812); Protein UPS1, mitochondrial (UPS1, Q05776); Mitochondrial distribution and morphology protein 34 (MDM34, P53083); Phosphatidate cytidylyltransferase (CDS1, P38221); Mitochondrial distribution and morphology protein 35 (MDM35, O60200); Maintenance of mitochondrial morphology protein 1 (MMM1, P41800); Mitochondrial distribution and morphology protein 10 (MDM10, P18409); Mitochondrial distribution and morphology protein 12 (MDM12, Q92328); Cardiolipin synthase (CMP-forming) (CRD1, Q07560); lipase Cldp1 (CENPK1137D_3078, N1P9W4); transacylase Taz1p (CENPK1137D_1833, N1NWI7)

Metabolites:
(2E)-Hexadecenoyl-CoA; 1-MLCL(0:0/16:0/16:0/16:0); 1-palmitoylglycerol 3-phosphate; 2-MLCL(16:0/16:0/16:0/0:0); CDP-DG(15:0/15:1(9Z)); CDP-DG(18:0/20:0); CL(15:0/15:1(9Z)/18:0/20:0); Coenzyme A; Cytidine monophosphate; Cytidine triphosphate; Glycerol 3-phosphate; Glycerone phosphate; Hydrogen Ion; NADP; NADPH; PA(15:0/15:1(9Z)); PG(15:0/15:1(9Z)); PGP(15:0/15:1(9Z)); Palmityl-CoA; Phosphate; Pyrophosphate; Water